One subsystem of created_PA14 (Linelili/Creation_Pipeline), a genome-scale metabolic model of Pseudomonas aeruginosa UCBPP-PA14: 3 reactions and 3 genes.

reaction | equation | compartment | EC | gene rule | PMID
dTDP-4-dehydrorhamnose reductase | NADP + dTDP-rhamnose <-> NADPH + H+ + dTDP-4-oxo-L-rhamnose | cytosol | 1.1.1.133 | PA14_68190 | -
dTDP-4-dehydrorhamnose 3,5-epimerase | dTDP-4-oxo-6-deoxy-D-glucose <-> dTDP-4-oxo-L-rhamnose | cytosol | 5.1.3.13 | PA14_68210 | -
dTDPglucose 4,6-dehydratase | dTDPglucose -> H2O + dTDP-4-oxo-6-deoxy-D-glucose | cytosol | 4.2.1.46 | PA14_68170 | -

Genes: PA14_68190, PA14_68170, PA14_68210

Subsystem: Streptomycin biosynthesis